One subsystem of AGORA2 Salmonella enterica subsp enterica serovar Enteritidis str CDC 2010K 1543, a genome-scale metabolic model of Salmonella enterica subsp enterica serovar Enteritidis str CDC 2010K 1543, version 2.01: 3 reactions and 7 genes.

1. Superoxide Dismutase, EC 1.15.1.1
   2 H+ + 2 superoxide -> Hydrogen peroxide + O2  (cytosol)
   Genes: SEEE1543_RS24890 or SEEE1543_RS34330 or (SEEE1543_RS34375 or SEEE1543_RS36615)
   KEGG R00275; MetaNetX MNXR104498

2. hydrogen peroxide reductase (thioredoxin), EC 1.11.1.7
   Hydrogen peroxide + Reduced thioredoxin -> 2 H2O + Oxidized thioredoxin  (cytosol)
   Genes: SEEE1543_RS42590
   MetaNetX MNXR84323

3. Hydrogen-Peroxide:Hydrogen-Peroxide Oxidoreductase Ec:1.11.1.6
   2 Hydrogen peroxide -> 2 H2O + O2  (cytosol)
   Genes: SEEE1543_RS24620 or SEEE1543_RS33795
   MetaNetX MNXR1045

Subsystem: ROS detoxification